Glycogen metabolism in an organism or community that the file does not name
Subsystem of Model Exported from COBRA Toolbox (CarolinSchulte/bacteroid-metabolism), a genome-scale metabolic model of an organism or community that the file does not name. It holds 3 reactions and 6 genes.

1. ATP:alpha-D-glucose-1-phosphate adenylyltransferase, EC 2.7.7.27
   ATP + H+ + Glucose-1-phosphate -> PPi + ADPglucose  (cytosol_0)
   Genes: RL_RS21230
   Note: GlgC detected in bacteroid proteome; glycogen produced by R. leguminosarum according to Lodwig et al. 2005

2. glycogen synthase (ADPGlc), EC 2.4.1.21
   13 ADPglucose -> 13 ADP + 13 H+ + Glycogen  (cytosol_0)
   Genes: RL_RS21235 and (RL_RS21225 or RL_RS36465)
   Note: Average chain length of glycogen assumed to be 13 acoording to Wang and Wise 2011 ; GlgB1 detected in bacteroid proteome; glgA essential for bacteroids according to Wheatley et al. 2020

3. 1,4-alpha-glucan-debranching enzyme, EC 2.4.1.1
   13 Phosphate + Glycogen -> 13 Glucose-1-phosphate  (cytosol_0)
   Genes: RL_RS21220 and RL_RS21245
   Note: glycogen produced by R. leguminosarum according to Lodwig et al. 2005